Propanoate metabolism in an organism or community that the file does not name
Subsystem of Escherichia_30 (cgj-tang/MAMBO_MCMC_run), a genome-scale metabolic model of an organism or community that the file does not name. It holds 11 reactions and 14 genes.
The model file names no subsystems; reactions are grouped by the subsystem or pathway that their identifiers have in BiGG, VMH, KEGG or MetaCyc, so a group may be only a fragment of its pathway.

1. (2S,3R)-3-Hydroxybutane-1,2,3-tricarboxylate hydro-lyase, EC 4.2.1.99
   Methylisocitrate <=> H2O + cis-2-Methylaconitate  (cytosol_0)
   Genes: kb|g.2944.peg.1057

2. Acetoacetyl-CoA:acetate CoA-transferase, EC 2.8.3.-, 2.8.3.8
   Acetate + Acetoacetyl-CoA <=> Acetyl-CoA + Acetoacetate  (cytosol_0)
   Genes: unknown gene and (kb|g.2944.peg.643)

3. Glycerone-phosphate phospho-lyase, EC 4.2.3.3
   Glycerone-phosphate => Phosphate + H+ + 2-Oxopropanal  (cytosol_0)
   Genes: kb|g.2944.peg.3899

4. Propinol adenylate:CoA ligase (AMP-forming), EC 6.2.1.1, 6.2.1.17
   CoA + Propionyladenylate => AMP + Propionyl-CoA  (cytosol_0)
   Genes: kb|g.2944.peg.3394

5. Propanoate:CoA ligase (ADP-forming), EC 6.2.1.13
   ATP + CoA + Propionate <=> ADP + Phosphate + Propionyl-CoA  (cytosol_0)
   Genes: unknown gene and (kb|g.2944.peg.3394)

6. acetyl-CoA:phosphate acetyltransferase, EC 2.3.1.-, 2.3.1.222, 2.3.1.8
   Phosphate + H+ + Propionyl-CoA <=> CoA + Propionyl phosphate  (cytosol_0)
   Genes: kb|g.2944.peg.1945

7. ATP:acetate phosphotransferase, EC 2.7.2.1, 2.7.2.15
   ATP + H+ + Propionate <=> ADP + Propionyl phosphate  (cytosol_0)
   Genes: ((kb|g.2944.peg.783) or (kb|g.2944.peg.1871)) or (kb|g.2944.peg.783)

8. Acetyl-CoA:formate C-acetyltransferase, EC 2.3.1.-, 2.3.1.54
   CoA + 2-Oxobutyrate <=> Formate + Propionyl-CoA  (cytosol_0)
   Genes: ((kb|g.2944.peg.3979) or (kb|g.2944.peg.3911) or (kb|g.2944.peg.890) or (kb|g.2944.peg.4708) or (kb|g.2944.peg.2755)) or (kb|g.2944.peg.890)

9. Propanoate:CoA ligase (AMP-forming), EC 6.2.1.1, 6.2.1.17
   PPi + Propionyladenylate => ATP + H+ + Propionate  (cytosol_0)
   Genes: kb|g.2944.peg.3394

10. (S)-2-Methyl-3-oxopropanoyl-CoA carboxy-lyase, EC 4.1.1.41, 4.1.1.94, 7.2.4.3
   H+ + D-methylmalonyl-CoA => CO2 + Propionyl-CoA  (cytosol_0)
   Genes: kb|g.2944.peg.4657

11. (2S,3R)-3-Hydroxybutane-1,2,3-tricarboxylate pyruvate-lyase, EC 4.1.3.30
   Methylisocitrate <=> Pyruvate + Succinate  (cytosol_0)
   Genes: kb|g.2944.peg.1665